Cardiolipin Biosynthesis CL(8:0/12:0/12:0/23:0) (SMP0226998)

Organism: Homo sapiens
Category: Metabolite Pathway / Metabolic

Description
Cardiolipin (CL) is an important component of the inner mitochondrial membrane where it constitutes about 20% of the total lipid composition. It is essential for the optimal function of numerous enzymes that are involved in mitochondrial energy metabolism (Wikipedia). Cardiolipin biosynthesis occurs mainly in the mitochondria, but there also exists an alternative synthesis route for CDP-diacylglycerol that takes place in the endoplasmic reticulum. This second route may supplement this pathway. All membrane-localized enzymes are coloured dark green in the image. First, dihydroxyacetone phosphate (or glycerone phosphate) from glycolysis is used by the cytosolic enzyme glycerol-3-phosphate dehydrogenase [NAD(+)] to synthesize sn-glycerol 3-phosphate. Second, the mitochondrial outer membrane enzyme glycerol-3-phosphate acyltransferase esterifies an acyl-group to the sn-1 position of sn-glycerol 3-phosphate to form 1-acyl-sn-glycerol 3-phosphate (lysophosphatidic acid or LPA). Third, the enzyme 1-acyl-sn-glycerol-3-phosphate acyltransferase converts LPA into phosphatidic acid (PA or 1,2-diacyl-sn-glycerol 3-phosphate) by esterifying an acyl-group to the sn-2 position of the glycerol backbone. PA is then transferred to the inner mitochondrial membrane to continue cardiolipin synthesis. Fourth, magnesium-dependent phosphatidate cytidylyltransferase catalyzes the conversion of PA into CDP-diacylglycerol. Fifth, CDP-diacylglycerol--glycerol-3-phosphate 3-phosphatidyltransferase synthesizes phosphatidylglycerophosphate (PGP). Sixth, phosphatidylglycerophosphatase and protein-tyrosine phosphatase dephosphorylates PGP to form phosphatidylglycerol (PG). Last, cardiolipin synthase catalyzes the synthesis of cardiolipin by transferring a phosphatidyl group from a second CDP-diacylglycerol to PG. It requires a divalent metal cation cofactor.

Reactions among these elements
1. Dihydroxyacetone phosphate + NADH => Glycerol 3-phosphate + NAD; catalyst: Glycerol-3-phosphate dehydrogenase [NAD(+)], cytoplasmic (GPD1)
2. Octanoyl-CoA + Glycerol 3-phosphate => Coenzyme A + LysoPA(8:0/0:0); catalyst: Glycerol-3-phosphate acyltransferase (GPAM)
3. LysoPA(8:0/0:0) + Lauroyl-CoA => Coenzyme A + PA(8:0/12:0); catalyst: 1-Acyl-sn-glycerol-3-phosphate acyltransferase epsilon

Proteins
Glycerol-3-phosphate dehydrogenase [NAD(+)], cytoplasmic (GPD1, P21695); 1-Acyl-sn-glycerol-3-phosphate acyltransferase epsilon (AGPAT5, Q9NUQ2); Phosphatidate cytidylyltransferase 2 (CDS2, O95674); CDP-diacylglycerol--glycerol-3-phosphate 3-phosphatidyltransferase, mitochondrial (PGS1, Q32NB8); Phosphatidylglycerophosphatase and protein-tyrosine phosphatase 1 (PTPMT1, Q8WUK0); Cardiolipin synthase (CRLS1, Q9UJA2); Glycerol-3-phosphate acyltransferase

Genes in the diagram
GPAM

Metabolites
Coenzyme A; Cytidine monophosphate; Cytidine triphosphate; Dihydroxyacetone phosphate; Glycerol 3-phosphate; Hydrogen Ion; Lauroyl-CoA; LysoPA(8:0/0:0); NAD; NADH; Octanoyl-CoA; PA(8:0/12:0); PG(16:0/16:0); Phosphate; Pyrophosphate; Water

References
PMID 16678169, PMID 21173190, PMID 22409430, PMID 18238778, PMID 24549054, PMID 7772607, PMID 14702039, PMID 17974005